KBase model GCF_000063525.1: Fatty acid biosynthesis
Organism: Synechococcus sp. RCC307
30 reactions and 12 genes.
The model file names no subsystems; reactions are grouped by the subsystem or pathway that their identifiers have in BiGG, VMH, KEGG or MetaCyc, so a group may be only a fragment of its pathway.

1. biotin-carboxyl-carrier-protein:carbon-dioxide ligase (ADP-forming), EC 6.3.4.14
   ATP + H2CO3 + Holo-[carboxylase] ⇌ ADP + Phosphate + H+ + Carboxybiotin-carboxyl-carrier protein  (cytosol)
   Genes: SYNRCC307_RS01605 and SYNRCC307_RS00160

2. Dodecanoyl-[acyl-carrier protein]:malonyl-CoA C-acyltransferase(decarboxylating, oxoacyl- and enoyl-reducing), EC 1.3.1.9, 2.3.1.86
   NADH + 2 H+ + (2E)-Dodecenoyl-[acp] → NAD + Dodecanoyl-ACP  (cytosol)
   Genes: SYNRCC307_RS10915

3. dodecanoyl-[acyl-carrier-protein]:malonyl-[acyl-carrier-protein] C-acyltransferase (decarboxylating), EC 2.3.1.179, 2.3.1.180, 2.3.1.41
   Dodecanoyl-ACP + Malonyl-acyl-carrierprotein- → CO2 + 3-oxotetradecanoyl-acp + ACP  (cytosol)
   Genes: SYNRCC307_RS00650 and SYNRCC307_RS01140

4. (3R)-3-Hydroxytetradecanoyl-[acyl-carrier-protein]:NADP+ oxidoreductase, EC 1.1.1.100, 2.3.1.85, 2.3.1.86
   NADP + HMA ⇌ NADPH + 3-oxotetradecanoyl-acp  (cytosol)
   Genes: SYNRCC307_RS11655 and SYNRCC307_RS08405 and SYNRCC307_RS09160 and SYNRCC307_RS03250

5. [Acyl-carrier-protein] acetyltransferase
   CoA + H+ + hexadecanoyl-acp ⇌ Palmitoyl-CoA + ACP  (cytosol)
   Genes: SYNRCC307_RS01135

6. Malonyl-CoA:[acyl-carrier-protein] S-malonyltransferase, EC 2.3.1.39, 2.3.1.85, 2.3.1.86
   H+ + Malonyl-CoA + ACP ⇌ CoA + Malonyl-acyl-carrierprotein-  (cytosol)
   Genes: SYNRCC307_RS01135

7. butyryl-[acyl-carrier protein]:malonyl-[acyl-carrier-protein] C-acyltransferase (decarboxylating), EC 2.3.1.179, 2.3.1.180, 2.3.1.41
   Butyryl-ACP + Malonyl-acyl-carrierprotein- → CO2 + 3-Oxohexanoyl-[acp] + ACP  (cytosol)
   Genes: SYNRCC307_RS00650 and SYNRCC307_RS01140

8. (3R)-3-Hydroxyhexanoyl-[acyl-carrier-protein]:NADP+ oxidoreductase, EC 1.1.1.100, 2.3.1.85, 2.3.1.86
   NADP + D-3-Hydroxyhexanoyl-[acp] ⇌ NADPH + 3-Oxohexanoyl-[acp]  (cytosol)
   Genes: SYNRCC307_RS11655 and SYNRCC307_RS09160 and SYNRCC307_RS08405 and SYNRCC307_RS03250

9. acetyl-CoA:[acyl-carrier-protein] S-acetyltransferase, EC 2.3.1.179, 2.3.1.180, 2.3.1.38
   Acetyl-CoA + ACP ⇌ CoA + Acetyl-ACP  (cytosol)
   Genes: SYNRCC307_RS00650 and SYNRCC307_RS01140

10. Acyl-[acyl-carrier-protein]:malonyl-[acyl-carrier-protein] C-acyltransferase (decarboxylating), EC 2.3.1.179, 2.3.1.180, 2.3.1.41
   Malonyl-acyl-carrierprotein- + Acetyl-ACP → CO2 + Acetoacetyl-ACP + ACP  (cytosol)
   Genes: SYNRCC307_RS00650 and SYNRCC307_RS01140

11. (3R)-3-Hydroxybutanoyl-[acyl-carrier protein]:NADP+ oxidoreductase, EC 1.1.1.100, 2.3.1.85, 2.3.1.86
   NADP + (R)-3-Hydroxybutanoyl-[acyl-carrier protein] ⇌ NADPH + Acetoacetyl-ACP  (cytosol)
   Genes: SYNRCC307_RS11655 and SYNRCC307_RS03250 and SYNRCC307_RS09160 and SYNRCC307_RS08405

12. fatty-acyl-ACP synthase (n-C14:0ACP), mitochondrial
   H2O + 2 NADP + CO2 + Myristoyl-ACP + ACP → 2 NADPH + 2 H+ + Dodecanoyl-ACP + Malonyl-acyl-carrierprotein-  (cytosol)

13. hexanoyl-[acyl-carrier protein]:malonyl-[acyl-carrier-protein] C-acyltransferase (decarboxylating), EC 2.3.1.179, 2.3.1.180, 2.3.1.41
   H+ + Hexanoyl-ACP + Malonyl-acyl-carrierprotein- → CO2 + 3-oxooctanoyl-acp + ACP  (cytosol)
   Genes: SYNRCC307_RS01140 and SYNRCC307_RS00650

14. (3R)-3-Hydroxyoctanoyl-[acyl-carrier-protein]:NADP+ oxidoreductase, EC 1.1.1.100, 2.3.1.85, 2.3.1.86
   NADP + (R)-3-Hydroxyoctanoyl-[acyl-carrier protein] ⇌ NADPH + H+ + 3-oxooctanoyl-acp  (cytosol)
   Genes: SYNRCC307_RS03250 and SYNRCC307_RS11655 and SYNRCC307_RS09160 and SYNRCC307_RS08405

15. Decanoyl-[acyl-carrier protein]:malonyl-[acyl-carrier-protein] C-acyltransferase (decarboxylating), EC 2.3.1.179, 2.3.1.180, 2.3.1.41
   Decanoyl-ACP + Malonyl-acyl-carrierprotein- → CO2 + 3-oxododecanoyl-acp + ACP  (cytosol)
   Genes: SYNRCC307_RS01140 and SYNRCC307_RS00650

16. (3R)-3-Hydroxydodecanoyl-[acyl-carrier-protein]:NADP+ oxidoreductase, EC 1.1.1.100, 2.3.1.85, 2.3.1.86
   NADP + D-3-Hydroxydodecanoyl-[acp] ⇌ NADPH + 3-oxododecanoyl-acp  (cytosol)
   Genes: SYNRCC307_RS11655 and SYNRCC307_RS08405 and SYNRCC307_RS09160 and SYNRCC307_RS03250

17. Tetradecanoyl-[acyl-carrier protein]:malonyl-[acyl-carrier-protein] C-acyltransferase (decarboxylating), EC 2.3.1.179, 2.3.1.180, 2.3.1.41
   Myristoyl-ACP + Malonyl-acyl-carrierprotein- → CO2 + 3-oxohexadecanoyl-acp + ACP  (cytosol)
   Genes: SYNRCC307_RS00650 and SYNRCC307_RS01140

18. (3R)-3-Hydroxypalmitoyl-[acyl-carrier-protein]:NADP+ oxidoreductase, EC 1.1.1.100, 2.3.1.85, 2.3.1.86
   NADP + R-3-hydroxypalmitoyl-acyl-carrierprotein- ⇌ NADPH + 3-oxohexadecanoyl-acp  (cytosol)
   Genes: SYNRCC307_RS11655 and SYNRCC307_RS09160 and SYNRCC307_RS08405 and SYNRCC307_RS03250

19. Octanoyl-[acyl-carrier protein]:malonyl-[acyl-carrier-protein] C-acyltransferase (decarboxylating), EC 2.3.1.179, 2.3.1.180, 2.3.1.41
   Octanoyl-ACP + Malonyl-acyl-carrierprotein- → CO2 + 3-oxodecanoyl-acp + ACP  (cytosol)
   Genes: SYNRCC307_RS00650 and SYNRCC307_RS01140

20. (3R)-3-Hydroxydecanoyl-[acyl-carrier-protein]:NADP+ oxidoreductase, EC 1.1.1.100, 2.3.1.85, 2.3.1.86
   NADP + (R)-3-Hydroxydecanoyl-[acyl-carrier protein] ⇌ NADPH + H+ + 3-oxodecanoyl-acp  (cytosol)
   Genes: SYNRCC307_RS11655 and SYNRCC307_RS03250 and SYNRCC307_RS09160 and SYNRCC307_RS08405

21. Decanoyl-[acyl-carrier protein]:malonyl-CoA C-acyltransferase(decarboxylating, oxoacyl- and enoyl-reducing), EC 1.3.1.9, 2.3.1.86
   NADH + 2 H+ + (2E)-Decenoyl-[acp] → NAD + Decanoyl-ACP  (cytosol)
   Genes: SYNRCC307_RS10915

22. Butyryl-[acyl-carrier protein]:malonyl-CoA C-acyltransferase(decarboxylating, oxoacyl- and enoyl-reducing), EC 1.3.1.9, 2.3.1.86
   NADH + 2 H+ + But-2-enoyl-[acyl-carrier protein] → NAD + Butyryl-ACP  (cytosol)
   Genes: SYNRCC307_RS10915

23. rxn07579, EC 1.3.1.-, 1.3.1.9
   NADH + H+ + (2E)-Octadecenoyl-[acp] ⇌ NAD + Stearoyl-[acyl-carrier protein]  (cytosol)
   Genes: SYNRCC307_RS10915

24. fatty-acid--CoA ligase (hexadecenoate), peroxisomal
   ATP + CoA + hexadecenoate → PPi + AMP + Hexadecenoyl-CoA  (cytosol)
   Genes: SYNRCC307_RS08550

25. Octanoyl-[acyl-carrier protein]:malonyl-CoA C-acyltransferase(decarboxylating, oxoacyl- and enoyl-reducing), EC 1.3.1.9, 2.3.1.86
   NADH + H+ + (2E)-Octenoyl-[acp] → NAD + Octanoyl-ACP  (cytosol)
   Genes: SYNRCC307_RS10915

26. Palmitate:CoA ligase (AMP-forming), EC 6.2.1.3
   ATP + CoA + Palmitate → PPi + AMP + H+ + Palmitoyl-CoA  (cytosol)
   Genes: SYNRCC307_RS08550

27. Acetyl-CoA:carbon-dioxide ligase (ADP-forming), EC 6.4.1.2
   ATP + Acetyl-CoA + H2CO3 ⇌ ADP + Phosphate + H+ + Malonyl-CoA  (cytosol)
   Genes: SYNRCC307_RS06665

28. Hexadecanoyl-[acyl-carrier protein]:malonyl-CoA C-acyltransferase(decarboxylating, oxoacyl- and enoyl-reducing), EC 1.3.1.9, 2.3.1.86
   NADH + H+ + (2E)-Hexadecenoyl-[acp] → NAD + hexadecanoyl-acp  (cytosol)
   Genes: SYNRCC307_RS10915

29. Tetradecanoyl-[acyl-carrier protein]:malonyl-CoA C-acyltransferase(decarboxylating, oxoacyl- and enoyl-reducing), EC 1.3.1.9, 2.3.1.86
   NADH + 2 H+ + (2E)-Tetradecenoyl-[acp] → NAD + Myristoyl-ACP  (cytosol)
   Genes: SYNRCC307_RS10915

30. Hexanoyl-[acyl-carrier protein]:malonyl-CoA C-acyltransferase(decarboxylating, oxoacyl- and enoyl-reducing), EC 1.3.1.9, 2.3.1.86
   NADH + H+ + (2E)-Hexenoyl-[acp] → NAD + Hexanoyl-ACP  (cytosol)
   Genes: SYNRCC307_RS10915

Genes: SYNRCC307_RS00650, SYNRCC307_RS01140, SYNRCC307_RS01605, SYNRCC307_RS00160, SYNRCC307_RS10915, SYNRCC307_RS01135, SYNRCC307_RS11655, SYNRCC307_RS09160, SYNRCC307_RS08405, SYNRCC307_RS03250, SYNRCC307_RS08550, SYNRCC307_RS06665